Cardiolipin Biosynthesis CL(i-12:0/i-13:0/i-24:0/a-13:0) (SMP0051693, PW052601)

Organism: Homo sapiens
Category: Disease

Description
Cardiolipin (CL) is an important component of the inner mitochondrial membrane where it constitutes about 20% of the total lipid composition. It is essential for the optimal function of numerous enzymes that are involved in mitochondrial energy metabolism. (Wikipedia) Cardiolipin biosynthesis occurs mainly in the mitochondria, but there also exists an alternative synthesis route for CDP-diacylglycerol that takes place in the endoplasmic reticulum. This second route may supplement this pathway. All membrane-localized enzymes are coloured dark green in the image. First, dihydroxyacetone phosphate (or glycerone phosphate) from glycolysis is used by the cytosolic enzyme glycerol-3-phosphate dehydrogenase [NAD(+)] to synthesize sn-glycerol 3-phosphate. Second, the mitochondrial outer membrane enzyme glycerol-3-phosphate acyltransferase esterifies an acyl-group to the sn-1 position of sn-glycerol 3-phosphate to form 1-acyl-sn-glycerol 3-phosphate (lysophosphatidic acid or LPA). Third, the enzyme 1-acyl-sn-glycerol-3-phosphate acyltransferase converts LPA into phosphatidic acid (PA or 1,2-diacyl-sn-glycerol 3-phosphate) by esterifying an acyl-group to the sn-2 position of the glycerol backbone. PA is then transferred to the inner mitochondrial membrane to continue cardiolipin synthesis. Fourth, magnesium-dependent phosphatidate cytidylyltransferase catalyzes the conversion of PA into CDP-diacylglycerol. Fifth, CDP-diacylglycerol--glycerol-3-phosphate 3-phosphatidyltransferase synthesizes phosphatidylglycerophosphate (PGP). Sixth, phosphatidylglycerophosphatase and protein-tyrosine phosphatase dephosphorylates PGP to form phosphatidylglycerol (PG). Last, cardiolipin synthase catalyzes the synthesis of cardiolipin by transferring a phosphatidyl group from a second CDP-diacylglycerol to PG. It requires a divalent metal cation cofactor. Newly synthesized cardiolipins undergo remodeling, a process carried out by the enzyme tafazzin. A mutated tafazzin gene disrupts this post-synthetic remodeling and causes Barth syndrome (BTHS), an X-linked human disease (PMID: 16973164). BTHS patients seem to lack acyl specificity and consequently, many potential cardiolipin species can exist (PMID: 16226238).

Proteins
Phosphatidate cytidylyltransferase 2 (CDS2, O95674); Cardiolipin synthase (CRLS1, Q9UJA2); CDP-diacylglycerol--glycerol-3-phosphate 3-phosphatidyltransferase, mitochondrial (PGS1, Q32NB8); Glycerol-3-phosphate acyltransferase 1, mitochondrial (GPAM, Q9HCL2); Glycerol-3-phosphate dehydrogenase [NAD(+)], cytoplasmic (GPD1, P21695); Phosphatidylglycerophosphatase and protein-tyrosine phosphatase 1 (PTPMT1, Q8WUK0); 1-acyl-sn-glycerol-3-phosphate acyltransferase epsilon (AGPAT5, Q9NUQ2)

Metabolites
CDP-DG(i-12:0/i-13:0); CDP-DG(i-24:0/a-13:0); CL(i-12:0/i-13:0/i-24:0/a-13:0); Coenzyme A; Cytidine monophosphate; Cytidine triphosphate; Dihydroxyacetone phosphate; Glycerol 3-phosphate; Hydrogen Ion; Isododecanoyl-CoA; Isotridecanoyl-CoA; LPA(i-12:0/0:0); NAD; NADH; PA(i-12:0/i-13:0); PG(i-12:0/i-13:0); PGP(i-12:0/i-13:0); Phosphate; Pyrophosphate; Water

Steps
1. NADH + Dihydroxyacetone phosphate + Hydrogen Ion => NAD + Glycerol 3-phosphate; catalyst: Glycerol-3-phosphate dehydrogenase [NAD(+)], cytoplasmic (GPD1)
2. Isododecanoyl-CoA + Glycerol 3-phosphate => Coenzyme A + LPA(i-12:0/0:0); catalyst: Glycerol-3-phosphate acyltransferase 1, mitochondrial (GPAM)
3. LPA(i-12:0/0:0) + Isotridecanoyl-CoA => PA(i-12:0/i-13:0) + Coenzyme A; catalyst: 1-acyl-sn-glycerol-3-phosphate acyltransferase epsilon (AGPAT5)
4. PA(i-12:0/i-13:0) + Cytidine triphosphate => Pyrophosphate + CDP-DG(i-12:0/i-13:0); catalyst: Phosphatidate cytidylyltransferase 2 (CDS2); EC 2.7.7.41
5. CDP-DG(i-12:0/i-13:0) + Glycerol 3-phosphate => Cytidine monophosphate + PGP(i-12:0/i-13:0); catalyst: CDP-diacylglycerol--glycerol-3-phosphate 3-phosphatidyltransferase, mitochondrial (PGS1); EC 2.7.8.5
6. Water + PGP(i-12:0/i-13:0) => PG(i-12:0/i-13:0) + Phosphate; catalyst: Phosphatidylglycerophosphatase and protein-tyrosine phosphatase 1 (PTPMT1)
7. CDP-DG(i-24:0/a-13:0) + PG(i-12:0/i-13:0) => CL(i-12:0/i-13:0/i-24:0/a-13:0) + Cytidine monophosphate; catalyst: Cardiolipin synthase (CRLS1)

Linked pathways
Glycolysis via Dihydroxyacetone phosphate

References
PMID 16678169, PMID 21173190, PMID 22409430, PMID 18238778, PMID 16460752, PMID 24549054, PMID 7772607, PMID 14702039, PMID 17974005